Cofactor and Prosthetic Group Biosynthesis in an organism or community that the file does not name
Subsystem of bin5.mdl (vicru93/Community-scale-metabolic-modelling-in-AD), a genome-scale metabolic model of an organism or community that the file does not name. It holds 3 reactions.
The model file names no subsystems; reactions are grouped by the subsystem or pathway that their identifiers have in BiGG, VMH, KEGG or MetaCyc, so a group may be only a fragment of its pathway.

1. 2-octaprenyl-6-methoxyphenol hydroxylase (anaerobic) (rxn09043_c0)
   2-Octaprenyl-6-methoxyphenol + 3 H2O + 2 ATP + NAD → 2-Octaprenyl-6-methoxy-1,4-benzoquinol + NADH + 2 ADP + 2 Phosphate + 3 H+  (cytosol)

2. 2-Octaprenyl-3-methyl-6-methoxy-1,4-benzoquinol hydroxylase (anaerobic) (rxn09041_c0)
   2-Octaprenyl3-methyl-6-methoxy- 1,4-benzoquinol + 3 H2O + 2 ATP + NAD → NADH + 2 ADP + 2 Phosphate + 3 H+ + 2-Octaprenyl-3-methyl-5-hydroxy-6-methoxy-1,4-benzoquinol  (cytosol)

3. 2-Octaprenylphenol hydroxylase (anaerobic) (rxn09045_c0)
   2-Octaprenylphenol + 3 H2O + 2 ATP + NAD → 2-Octaprenyl-6-hydroxyphenol + NADH + 2 ADP + 2 Phosphate + 3 H+  (cytosol)